One subsystem of blankName (saracardoso/Metabolic_Models), a genome-scale metabolic model of Homo sapiens: 94 reactions and 109 genes.

1. MAR00448, EC 2.7.1.30
   ATP + glycerol => ADP + H+ + sn-glycerol-3-phosphate  (mitochondria)
   Genes: GK5 or GK2 or GK or GK3
   Evidence: PMID 6316940 Closed in the default model.

2. MAR00579, EC 2.3.1.15
   sn-glycerol-3-phosphate + acyl-CoA pool => CoA + 1-acylglycerol-3P pool  (mitochondria)
   Genes: GPAM or GPAT3 or GPAT4 or GPAT2
   Evidence: PMID 12573444, 17170135, 17389595

3. MAR00580, EC 2.3.1.51
   1-acylglycerol-3P pool + acyl-CoA pool => CoA + phosphatidate-CL pool  (mitochondria)
   Genes: ABHD5 or AGPAT4 or MBOAT2 or AGPAT5 or AGPAT3 or AGPAT2 or MBOAT1 or LCLAT1 or AGPAT1
   Evidence: PMID 16620771

4. MAR00581, EC 2.7.7.41
   CTP + H+ + phosphatidate-CL pool => CDP-diacylglycerol-CL pool + PPi  (mitochondria)
   Genes: CDS2 or CDS1
   Evidence: PMID 1330695, 9115637

5. MAR00582, EC 2.7.8.5
   CDP-diacylglycerol-CL pool + sn-glycerol-3-phosphate => CMP + H+ + PGP-CL pool  (mitochondria)
   Genes: PGS1
   Evidence: PMID 10799718, 12531542, 566612

6. MAR00584, EC 3.1.3.27
   H2O + PGP-CL pool => PG-CL pool + Pi  (mitochondria)
   Evidence: PMID 10799718, 12531542, 566612

7. MAR00586, EC 2.7.8.-
   CDP-diacylglycerol-CL pool + PG-CL pool => CL pool + CMP + H+  (mitochondria)
   Genes: CRLS1
   Evidence: PMID 10799718, 12531542, 1550861, 566612, 7833797

8. MAR00481, EC 1.1.1.8
   DHAP + H+ + NADH => NAD+ + sn-glycerol-3-phosphate  (peroxisome)
   Genes: GPD1L or GPD1
   Evidence: PMID 17045662, 7772607 Closed in the default model.

9. MAR00589, EC 2.3.1.51
   1-acylglycerol-3P pool + acyl-CoA pool => CoA + phosphatidate-LD-PC pool  (cytosol)
   Genes: ABHD5 or AGPAT4 or MBOAT2 or AGPAT5 or AGPAT3 or AGPAT2 or MBOAT1 or LCLAT1 or AGPAT1
   Evidence: PMID 16620771 Closed in the default model.

10. MAR00597, EC 3.1.3.4
   H2O + phosphatidate-LD-PC pool => 1,2-diacylglycerol-LD-PC pool + Pi  (cytosol)
   Genes: PLPP1 or LPIN2 or PLPPR2 or PLPPR4 or PLPPR3 or LPIN3 or LPIN1 or PLPP2 or PLPP5 or PLPP3 or PLPP4
   Evidence: PMID 8403799, 9370313 Closed in the default model.

11. MAR00625, EC 2.7.8.2
   1,2-diacylglycerol-LD-PC pool + CDP-choline => CMP + H+ + PC-LD pool  (cytosol)
   Genes: CHPT1 or CEPT1
   Evidence: PMID 3029085, 6295501

12. MAR00623, EC 2.7.8.29
   PC-LD pool + serine => choline + PS-LD pool  (cytosol)
   Genes: PTDSS1
   Evidence: PMID 10718344, 10600531 Closed in the default model.

13. MAR00636, EC 2.7.1.32
   ATP + choline => ADP + H+ + phosphocholine  (cytosol)
   Genes: CHKB or CHKA
   Evidence: PMID 11964179, 1618328, 199433, 9370318

14. MAR00638, EC 2.7.7.15
   CTP + H+ + phosphocholine => CDP-choline + PPi  (cytosol)
   Genes: PCYT1B or PCYT1A
   Evidence: PMID 10480912, 2557076, 8385107, 9593753

15. MAR00468, EC 2.7.8.2
   1,2-diacylglycerol-bile-PC pool + CDP-choline => bile-PC pool + CMP + H+  (cytosol)
   Genes: CHPT1 or CEPT1
   Evidence: PMID 3029085, 6295501 Closed in the default model.

16. MAR08424, EC 3.1.3.75
   H2O + phosphocholine => choline + Pi  (cytosol)
   Genes: PHOSPHO1 Closed in the default model.

17. MAR00640, EC 2.3.1.6
   acetyl-CoA + choline => acetylcholine + CoA  (cytosol)
   Genes: CHAT Closed in the default model.

18. MAR00641, EC 3.1.1.7, 3.1.1.8
   acetylcholine + H2O => acetate + choline + H+  (cytosol)
   Genes: ACHE or BCHE Closed in the default model.

19. MAR00627, EC 4.1.1.65
   H+ + PS-LD pool => CO2 + PE-LD pool  (cytosol)
   Genes: PISD

20. MAR00622, EC 2.7.8.29
   PE-LD pool + serine => ethanolamine + PS-LD pool  (cytosol)
   Genes: PTDSS2
   Evidence: PMID 15052332

21. MAR00647, EC 4.3.1.7
   ethanolamine => acetaldehyde + H+ + NH3  (cytosol) Closed in the default model.

22. MAR00648, EC 2.7.1.82
   ATP + ethanolamine => ADP + ethanolamine-phosphate + H+  (cytosol)
   Genes: CHKB or CHKA or ETNK1 or ETNK2
   Evidence: PMID 216713, 9370318 Closed in the default model.

23. MAR00649, EC 3.1.3.75
   ethanolamine-phosphate + H2O => ethanolamine + Pi  (cytosol)
   Genes: PHOSPHO1
   Evidence: PMID 14983068 Closed in the default model.

24. MAR00651, EC 2.7.7.14
   CTP + ethanolamine-phosphate + H+ => CDP-ethanolamine + PPi  (cytosol)
   Genes: PCYT2
   Evidence: PMID 8385107

25. MAR00614, EC 2.7.8.1
   1,2-diacylglycerol-LD-PE pool + CDP-ethanolamine => CMP + H+ + PE-LD pool  (cytosol)
   Genes: CEPT1 or SELENOI
   Evidence: PMID 17132865

26. MAR00642, EC 3.1.4.4
   H2O + PE-LD pool => ethanolamine + H+ + phosphatidate-LD-PE pool  (cytosol)
   Genes: PLD1 or PLD3 or PLD2 or PLD4
   Evidence: PMID 1869526 Closed in the default model.

27. MAR00598, EC 3.1.3.4
   H2O + phosphatidate-LD-PE pool => 1,2-diacylglycerol-LD-PE pool + Pi  (cytosol)
   Genes: PLPP1 or LPIN2 or PLPPR2 or PLPPR4 or PLPPR3 or LPIN3 or LPIN1 or PLPP2 or PLPP5 or PLPP3 or PLPP4
   Evidence: PMID 8403799, 9370313

28. MAR00643, EC 3.1.1.4
   H2O + PE-LD pool => 1-acyl-PE pool + H+ + fatty acid pool  (cytosol)
   Genes: PLA2G10 or PLA2G3 or PLA2G4C or PLA2G4A or PLA2G2D or PLA2G12A or PLA2G5 or PLA2G12B or PLA2G2F or PLA2G4D or PLB1 or PLA2G4F or JMJD7-PLA2G4B or PLA2G1B or PLAAT3 or PLA2G6 or PLA2G2C or PLA2G4E or PLA2G2A or PLA2G2E or PLA2G4B

29. MAR00644, EC 2.3.1.23
   1-acyl-PE pool + acyl-CoA pool => CoA + PE-LD pool  (cytosol)
   Genes: LPCAT2 or LPCAT3 or LPCAT1 or LPCAT4 Closed in the default model.

30. MAR00653, EC 2.1.1.17
   PE-LD pool + SAM => H+ + PE-NME-LD pool + SAH  (cytosol)
   Genes: PEMT Closed in the default model.

31. MAR00654, EC 2.1.1.17
   PE-NME-LD pool + SAM => H+ + PPE-NME2-LD pool + SAH  (cytosol)
   Genes: PEMT
   Evidence: PMID 12431977 Closed in the default model.

32. MAR00657, EC 2.1.1.17
   PPE-NME2-LD pool + SAM => H+ + PC-LD pool + SAH  (cytosol)
   Genes: PEMT
   Evidence: PMID 12431977 Closed in the default model.

33. MAR00629, EC 3.1.4.4
   H2O + PC-LD pool => choline + H+ + phosphatidate-LD-PC pool  (cytosol)
   Genes: PLD1 or PLD3 or PLD2 or PLD4 or PLD6
   Evidence: PMID 10425394, 10818442, 1869526 Closed in the default model.

34. MAR00630, EC 3.1.1.4
   H2O + PC-LD pool => 2-lysolecithin pool + H+ + fatty acid pool  (cytosol)
   Genes: PLA2G10 or PLA2G3 or PLA2G4C or PLA2G4A or PLA2G2D or PLA2G12A or PLA2G5 or PLA2G12B or PLA2G2F or PLA2G4D or PLB1 or PLA2G4F or JMJD7-PLA2G4B or PLA2G1B or PLAAT3 or PLA2G6 or PLA2G2C or PLA2G4E or PLA2G2A or PLA2G2E or PLA2G4B
   Evidence: PMID 11275266, 14744027, 7356635 Closed in the default model.

35. MAR00632, EC 2.3.1.23
   2-lysolecithin pool + acyl-CoA pool => CoA + PC-LD pool  (cytosol)
   Genes: LPCAT2 or LPCAT3 or LPCAT1 or LPCAT4

36. MAR00634, EC 2.3.1.43
   cholesterol + PC-LD pool => 2-lysolecithin pool + cholesterol-ester pool  (cytosol)
   Genes: LCAT
   Evidence: PMID 4335615, 4340992, 9829992 Closed in the default model.

37. MAR00633, EC 3.1.1.5
   2-lysolecithin pool + H2O => H+ + sn-glycerol-3-PC + fatty acid pool  (cytosol)
   Genes: LYPLA2 or PNPLA6 or PLA2G15 or LGALS13 or CLC or PLA2G4A or LYPLA1 or PNPLA7 or PNPLA8 or PLB1 or ASPG or CLCF1 Closed in the default model.

38. MAR00635, EC 3.1.4.2
   H2O + sn-glycerol-3-PC => choline + H+ + sn-glycerol-3-phosphate  (cytosol)
   Genes: GPCPD1

39. MAR00483, EC 1.1.5.3
   sn-glycerol-3-phosphate [cytosol] + ubiquinone [mitochondria] => DHAP [cytosol] + ubiquinol [mitochondria]
   Genes: GPD2
   Evidence: PMID 11955283, 2115809, 2923620, 3338458, 340460, 8401296, 8549872, 8579375, 9171333, 9244403, 9559543 Closed in the default model.

40. MAR00478, EC 1.1.1.94
   DHAP + H+ + NADPH => NADP+ + sn-glycerol-3-phosphate  (cytosol)
   Genes: GPD1
   Evidence: PMID 16460752 Closed in the default model.

41. MAR00482, EC 1.1.5.3
   FAD + sn-glycerol-3-phosphate => DHAP + FADH2  (cytosol)
   Genes: GPD2 Closed in the default model.

42. MAR00479, EC 1.1.1.8
   DHAP + H+ + NADH => NAD+ + sn-glycerol-3-phosphate  (cytosol)
   Genes: GPD1L or GPD1
   Evidence: PMID 17045662, 7772607 Closed in the default model.

43. Phosphatidyl-CMP: Glycerophosphate Phosphatidyltransferase, EC 2.7.8.11
   sn-glycerol-3-phosphate + CDP-diacylglycerol-CL pool => CMP + H+ + PGP-CL pool  (cytosol)
   Genes: PGS1
   Evidence: PMID 10799718

44. Phosphatidylglycerol Phosphate Phosphatase (Homo Sapiens), EC 3.1.3.27
   H2O + PGP-CL pool => Pi + PG-CL pool  (cytosol)
   Genes: PTPMT1
   Evidence: PMID 10799718

45. Cardiolipin Synthase (Homo Sapiens), EC 2.3.1.21
   PG-CL pool + CDP-diacylglycerol-CL pool => CL pool + CMP + H+  (cytosol)
   Genes: CRLS1
   Evidence: PMID 10799718

46. MAR09805, EC 3.1.4.38
   H2O + sn-glycerol-3-PC => glycerol + H+ + phosphocholine  (cytosol)
   Genes: ENPP6 Closed in the default model.

47. MAR00450, EC 2.7.1.30
   ATP + glycerol => ADP + H+ + sn-glycerol-3-phosphate  (cytosol)
   Genes: GK5 or GK2 or GK or GK3
   Evidence: PMID 15845384, 6316940 Closed in the default model.

48. Glycerophosphocholine Phosphodiesterase, EC 3.1.4.2
   H2O + sn-glycerol-3-PC => choline + H+ + Glycerol 2-Phosphate  (cytosol)
   Genes: GPCPD1
   Evidence: PMID 182119, 3829393

49. MAR07597
   alkyl-glycerone-3-phosphate + 2 H+ + NADPH + fatty acid pool => 2-acyl-1-alkyl-sn-glycero-3-phosphate + H2O + NADP+  (cytosol) Closed in the default model.

50. MAR00645, EC 3.1.1.5
   1-acyl-PE pool + H2O => H+ + sn-glycerol-3-PE + fatty acid pool  (cytosol)
   Genes: LYPLA2 or PNPLA6 or PLA2G15 or LGALS13 or CLC or PLA2G4A or LYPLA1 or PNPLA7 or PNPLA8 or PLB1 or ASPG or CLCF1

51. MAR00646, EC 3.1.4.2
   H2O + sn-glycerol-3-PE => ethanolamine + H+ + sn-glycerol-3-phosphate  (cytosol)
   Genes: GPCPD1

52. MAR00615, EC 2.7.8.1
   1,2-diacylglycerol-LD-PS pool + CDP-ethanolamine => CMP + H+ + PE-PS-LD pool  (cytosol)
   Genes: CEPT1 or SELENOI
   Evidence: PMID 17132865

53. MAR00616, EC 4.1.1.65
   CO2 + PE-PS-LD pool => H+ + PS-LD pool  (cytosol)
   Genes: PISD
   Evidence: PMID 15052332, 6859873, 9211308

54. MAR00660, EC 3.1.4.4
   H2O + PS-LD pool => H+ + phosphatidate-LD-PS pool + serine  (cytosol)
   Genes: PLD1 or PLD3 or PLD2 or PLD4
   Evidence: PMID 11182251 Closed in the default model.

55. MAR00599, EC 3.1.3.4
   H2O + phosphatidate-LD-PS pool => 1,2-diacylglycerol-LD-PS pool + Pi  (cytosol)
   Genes: PLPP1 or LPIN2 or PLPPR2 or PLPPR4 or PLPPR3 or LPIN3 or LPIN1 or PLPP2 or PLPP5 or PLPP3 or PLPP4
   Evidence: PMID 8403799, 9370313

56. MAR04627, EC 2.1.1.103
   ethanolamine-phosphate + SAM => H+ + N-methylethanolamine-phosphate + SAH  (cytosol)
   Genes: CYP27A1
   Evidence: PMID 2403362 Closed in the default model.

57. MAR04838, EC 2.1.1.103
   N-methylethanolamine-phosphate + SAM => 2 H+ + phosphodimethylethanolamine + SAH  (cytosol)
   Genes: CYP27A1
   Evidence: PMID 2403362 Closed in the default model.

58. MAR04839, EC 2.1.1.103
   phosphodimethylethanolamine + SAM => phosphocholine + SAH  (cytosol)
   Genes: CYP27A1
   Evidence: PMID 2403362 Closed in the default model.

59. MAR00590, EC 2.3.1.51
   1-acylglycerol-3P pool + acyl-CoA pool => CoA + phosphatidate-LD-PE pool  (cytosol)
   Genes: ABHD5 or AGPAT4 or MBOAT2 or AGPAT5 or AGPAT3 or AGPAT2 or MBOAT1 or LCLAT1 or AGPAT1
   Evidence: PMID 16620771 Closed in the default model.

60. MAR00591, EC 2.3.1.51
   1-acylglycerol-3P pool + acyl-CoA pool => CoA + phosphatidate-LD-PS pool  (cytosol)
   Genes: ABHD5 or AGPAT4 or MBOAT2 or AGPAT5 or AGPAT3 or AGPAT2 or MBOAT1 or LCLAT1 or AGPAT1
   Evidence: PMID 16620771

61. MAR00592, EC 2.3.1.51
   1-acylglycerol-3P pool + acyl-CoA pool => CoA + phosphatidate-LD-PI pool  (cytosol)
   Genes: ABHD5 or AGPAT4 or MBOAT2 or AGPAT5 or AGPAT3 or AGPAT2 or MBOAT1 or LCLAT1 or AGPAT1
   Evidence: PMID 16620771 Closed in the default model.

62. MAR00600, EC 3.1.3.4
   H2O + phosphatidate-LD-PI pool => 1,2-diacylglycerol-LD-PI pool + Pi  (cytosol)
   Genes: PLPP1 or LPIN2 or PLPPR2 or PLPPR4 or PLPPR3 or LPIN3 or LPIN1 or PLPP2 or PLPP5 or PLPP3 or PLPP4
   Evidence: PMID 8403799, 9370313 Closed in the default model.

63. MAR00607, EC 2.7.7.41
   CDP-diacylglycerol-LD-PI pool + PPi <=> CTP + H+ + phosphatidate-LD-PI pool  (cytosol)
   Genes: CDS2 or CDS1
   Evidence: PMID 1330695, 9370329

64. Phosphatidate Cytidylyltransferase, EC 2.7.7.41
   CTP + H+ + phosphatidate-LD-PI pool => CDP-diacylglycerol-LD-PI pool + PPi  (cytosol)
   Genes: CDS2 or CDS1

65. MAR00610, EC 2.7.8.11
   CDP-diacylglycerol-LD-PI pool + inositol => CMP + H+ + PI pool  (cytosol)
   Genes: CDIPT
   Evidence: PMID 9370331 Closed in the default model.

66. MAR00593, EC 2.3.1.51
   1-acylglycerol-3P pool + acyl-CoA pool => CoA + phosphatidate-LD-SM pool  (cytosol)
   Genes: ABHD5 or AGPAT4 or MBOAT2 or AGPAT5 or AGPAT3 or AGPAT2 or MBOAT1 or LCLAT1 or AGPAT1
   Evidence: PMID 16620771 Closed in the default model.

67. MAR00601, EC 3.1.3.4
   H2O + phosphatidate-LD-SM pool => 1,2-diacylglycerol-LD-SM pool + Pi  (cytosol)
   Genes: PLPP1 or LPIN2 or PLPPR2 or PLPPR4 or PLPPR3 or LPIN3 or LPIN1 or PLPP2 or PLPP5 or PLPP3 or PLPP4
   Evidence: PMID 8403799, 9370313 Closed in the default model.

68. MAR00594, EC 2.3.1.51
   1-acylglycerol-3P-bile-PC pool + acyl-CoA-bile-PC pool => CoA + phosphatidate-bile-PC pool  (cytosol)
   Genes: ABHD5 or AGPAT4 or MBOAT2 or AGPAT5 or AGPAT3 or AGPAT2 or MBOAT1 or LCLAT1 or AGPAT1
   Evidence: PMID 16620771 Closed in the default model.

69. MAR00602, EC 3.1.3.4
   H2O + phosphatidate-bile-PC pool => 1,2-diacylglycerol-bile-PC pool + Pi  (cytosol)
   Genes: PLPP1 or LPIN2 or PLPPR2 or PLPPR4 or PLPPR3 or LPIN3 or LPIN1 or PLPP2 or PLPP5 or PLPP3 or PLPP4
   Evidence: PMID 15258914, 17463059 Closed in the default model.

70. MAR00613, EC 2.7.8.11
   CDP-diacylglycerol-LD-PI pool + inositol => CMP + H+ + PI pool  (endoplasmic reticulum)
   Genes: CDIPT
   Evidence: PMID 9370331 Closed in the default model.

71. MAR07591, EC 1.1.1.2
   NADP+ + 1-acylglycerol-3P pool <=> acylglycerone-phosphate + H+ + NADPH  (cytosol)
   Genes: AKR1A1
   Evidence: PMID 7669785

72. MAR07594, EC 2.5.1.26
   acylglycerone-phosphate + Hydroxy Alkyl Chain => alkyl-glycerone-3-phosphate + H+ + fatty acid pool  (peroxisome)
   Genes: AGPS Closed in the default model.

73. MAR07612, EC 3.1.1.47
   2-acetyl-1-alkyl-sn-glycero-3-phosphocholine + H2O => 1-organyl-2-lyso-sn-glycero-3-phosphocholine + acetate + H+  (extracellular)
   Genes: PLA2G7 Closed in the default model.

74. MAR07755, EC 2.7.1.29
   ATP + glycerone => ADP + DHAP + H+  (extracellular)
   Genes: TKFC Closed in the default model.

75. MAR08362, EC 2.3.1.6
   acetylcholine + CoA => acetyl-CoA + choline  (nucleus)
   Genes: CHAT Closed in the default model.

76. MAR08421, EC 3.1.1.7, 3.1.1.8
   acetylcholine + H2O => acetate + choline + H+  (extracellular)
   Genes: ACHE or BCHE Closed in the default model.

77. MAR08519, EC 3.1.1.47
   2-acetyl-1-alkyl-sn-glycero-3-phosphocholine + H2O => 1-alkyl-2-lysoglycerol-3-phosphocholine + acetate + H+  (extracellular)
   Genes: PLA2G7 Closed in the default model.

78. MAR08522
   1-radyl-2-acyl-sn-glycero-3-phosphocholine + H2O => 1-alkyl-2-lysoglycerol-3-phosphocholine + H+ + fatty acid pool  (cytosol) Closed in the default model.

79. MAR08521
   1-alkyl-2-lysoglycerol-3-phosphocholine + acetyl-CoA => 2-acetyl-1-alkyl-sn-glycero-3-phosphocholine + CoA  (cytosol)
   Genes: LPCAT2 or LPCAT1 or LPCAT4 Closed in the default model.

80. MAR07611, EC 3.1.1.47
   2-acetyl-1-alkyl-sn-glycero-3-phosphocholine + H2O => 1-organyl-2-lyso-sn-glycero-3-phosphocholine + acetate + H+  (cytosol)
   Genes: PAFAH1B1 or PAFAH1B3 or PAFAH2 or ASPG or PAFAH1B2 Closed in the default model.

81. MAR07613, EC 2.3.1.67
   1-organyl-2-lyso-sn-glycero-3-phosphocholine + acetyl-CoA => 2-acetyl-1-alkyl-sn-glycero-3-phosphocholine + CoA  (cytosol)
   Genes: LPCAT2 or LPCAT1 Closed in the default model.

82. MAR08518, EC 3.1.1.47
   2-acetyl-1-alkyl-sn-glycero-3-phosphocholine + H2O => 1-alkyl-2-lysoglycerol-3-phosphocholine + acetate + H+  (cytosol)
   Genes: PAFAH1B1 or PAFAH1B3 or PAFAH2 or ASPG or PAFAH1B2 Closed in the default model.

83. RE3378C, EC 1.14.14.1
   1-alkyl-2-lysoglycerol-3-phosphocholine + H2O => choline + H+ + 1-Alkyl-Sn-Glycerol 3-Phosphate  (cytosol) Closed in the default model.

84. RE3039C
   acetyl-CoA + 1-Alkyl-Sn-Glycerol 3-Phosphate => CoA + 1-Alkyl-2-Acetyl-Sn-Glycerol 3-Phosphate  (cytosol) Closed in the default model.

85. Alkylacetylglycerophosphatase, EC 3.1.3.59
   H2O + 1-Alkyl-2-Acetyl-Sn-Glycerol 3-Phosphate => 1-alkyl-2-acetyl-sn-glycerol + Pi  (cytosol)
   Evidence: PMID 8786821 Closed in the default model.

86. MAR08523, EC 3.1.4.4
   H2O + PC-LD pool => choline + H+ + phosphatidate-LD-PC pool  (Golgi apparatus)
   Genes: PLD1 or PLD3 or PLD2 or PLD4 Closed in the default model.

87. Phosphatidate Cytidylyltransferase, EC 2.7.7.41
   CTP + H+ + phosphatidate-LD-PI pool => PPi + CDP-diacylglycerol-LD-PI pool  (mitochondria)
   Genes: CDS2 or CDS1

88. Diacylglycerol Phosphate Kinase (Homo Sapiens), EC 2.7.1.107
   1,2-diacylglycerol-LD-TAG pool + ATP => ADP + H+ + phosphatidate-LD-TAG pool  (nucleus)
   Genes: DGKZ or DGKI Closed in the default model.

89. Phosphatidylethanolamine N-Methyltransferase, EC 2.1.1.17
   PE-LD pool + 3 SAM => 3 H+ + PC-LD pool + 3 SAH  (endoplasmic reticulum)
   Genes: PEMT
   Evidence: PMID 9989271 Closed in the default model.

90. MAR08525, EC 3.1.4.4
   H2O + PC-LD pool => choline + H+ + phosphatidate-LD-PC pool  (endoplasmic reticulum)
   Genes: PLD1 or PLD3 or PLD2 or PLD4 Closed in the default model.

91. Phosphatidylserine Decarboxylase, EC 4.1.1.65
   H+ + PS-LD pool => CO2 + PE-LD pool  (mitochondria)
   Genes: PISD
   Evidence: PMID 15052331, 9370338

92. Phosphatidylethanolamine N-Methyltransferase, EC 2.1.1.17
   PE-LD pool + 3 SAM => 3 H+ + 3 SAH + PC-LD pool  (mitochondria)
   Genes: PEMT
   Evidence: PMID 9989271 Closed in the default model.

93. Choline Phosphatase, EC 3.1.4.4
   H2O + PC-LD pool => choline + H+ + phosphatidate-LD-PC pool  (mitochondria)
   Genes: PLD1
   Evidence: PMID 11481335, 8530346 Closed in the default model.

94. Alcohol Dehydrogenase (NADP+), EC 1.1.1.2
   alkyl-glycerone-3-phosphate + H+ + NADPH => NADP+ + 1-Alkyl-Sn-Glycerol 3-Phosphate  (cytosol)
   Genes: AKR1A1
   Evidence: PMID 3615425 Closed in the default model.

Genes: GK5, GK2, GK, GK3, CHPT1, CEPT1, GPD1, GPD1L, GPD2, GPAM, GPAT3, GPAT4, GPAT2, ABHD5, AGPAT4, MBOAT2, AGPAT5, AGPAT3, AGPAT2, MBOAT1, LCLAT1, AGPAT1, CDS2, CDS1, PGS1, CRLS1, PLPP1, LPIN2, PLPPR2, PLPPR4, PLPPR3, LPIN3, LPIN1, PLPP2, PLPP5, PLPP3, PLPP4, CDIPT, SELENOI, PISD, PTDSS2, PTDSS1, PLD1, PLD3, PLD2, PLD4, PLD6, PLA2G10, PLA2G3, PLA2G4C, PLA2G4A, PLA2G2D, PLA2G12A, PLA2G5, PLA2G12B, PLA2G2F, PLA2G4D, PLB1, PLA2G4F, JMJD7-PLA2G4B, PLA2G1B, PLAAT3, PLA2G6, PLA2G2C, PLA2G4E, PLA2G2A, PLA2G2E, PLA2G4B, LPCAT2, LPCAT3, LPCAT1, LPCAT4, LYPLA2, PNPLA6, PLA2G15, LGALS13, CLC, LYPLA1, PNPLA7, PNPLA8, ASPG, CLCF1, LCAT, GPCPD1, CHKB, CHKA, PCYT1B, PCYT1A, CHAT, ACHE, BCHE, ETNK1, ETNK2, PHOSPHO1, PCYT2, PEMT, CYP27A1, AKR1A1, AGPS, PAFAH1B1, PAFAH1B3, PAFAH2, PAFAH1B2, PLA2G7, TKFC, ENPP6, DGKZ, DGKI, PTPMT1

Subsystem: Glycerophospholipid metabolism